2702.472 (emmamglass/bacterialvaginosis_interactions): Valine, leucine and isoleucine degradation
Organism: Gardnerella vaginalis
4 reactions and 3 genes.
The model file names no subsystems; reactions are grouped by the subsystem or pathway that their identifiers have in BiGG, VMH, KEGG or MetaCyc, so a group may be only a fragment of its pathway.
The model names genes by KEGG entries, such as gva:HMPREF0424_0858. These are probably homologs, not this organism's own genes.

1. Valine Transaminase, EC 2.6.1.42, 2.6.1.6
   L-Valine + 2-Oxoglutarate <=> 3-Methyl-2-oxobutanoate + L-Glutamate  (cytosol)
   Genes: gva:HMPREF0424_0858

2. Isoleucine Transaminase, EC 2.6.1.42
   L-Isoleucine + 2-Oxoglutarate <=> 3MOP + L-Glutamate  (cytosol)
   Genes: gva:HMPREF0424_0858

3. BRANCHED-CHAINAMINOTRANSFERLEU-RXN, EC 2.6.1.42, 2.6.1.6, 2.6.1.67
   L-Leucine + 2-Oxoglutarate <=> 4MOP + L-Glutamate  (cytosol)
   Genes: gva:HMPREF0424_0858

4. Propionyl-Coa Carboxylase, EC 6.4.1.3
   ATP + Propionyl-CoA + H2CO3 => D-methylmalonyl-CoA + ADP + Phosphate + H+  (cytosol)
   Genes: gva:HMPREF0424_1199 or gvh:HMPREF9231_0304

Genes: gva:HMPREF0424_0858, gva:HMPREF0424_1199, gvh:HMPREF9231_0304